Butanoate metabolism in Eikenella corrodens ATCC 23834
Subsystem of EMBL GEMs Eikenella corrodens ATCC 23834, a genome-scale metabolic model of Eikenella corrodens ATCC 23834. It holds 4 reactions and 3 genes.
The model file names no subsystems; reactions are grouped by the subsystem or pathway that their identifiers have in BiGG, VMH, KEGG or MetaCyc, so a group may be only a fragment of its pathway.

1. R R  butanediol dehydrogenase (BTDD_RR), EC 1.1.1.4
   Nicotinamide adenine dinucleotide + R R 2 3 Butanediol <-> H+ + Nicotinamide adenine dinucleotide - reduced + R Acetoin  (cytosol)
   Genes: CKV94_RS07165 [WP_023887256_1]

2. Acetoin dehydrogenase (ACTD), EC 1.1.1.303
   Nicotinamide adenine dinucleotide + R Acetoin -> H+ + Nicotinamide adenine dinucleotide - reduced + Diacetyl  (cytosol)
   Genes: CKV94_RS06995 [WP_003824060_1]

3. Acetoin dehydrogenase (ACTDa)
   Nicotinamide adenine dinucleotide phosphate + R Acetoin -> H+ + Nicotinamide adenine dinucleotide phosphate - reduced + Diacetyl  (cytosol)
   Genes: CKV94_RS06995 [WP_003824060_1]

4. HCO3 equilibration reaction (HCO3E), EC 4.2.1.1
   CO2 + H2O <-> H+ + Bicarbonate  (cytosol)
   Genes: CKV94_RS01780 [WP_023886937_1] (can also be spontaneous)